# Cardiolipin Biosynthesis CL(i-14:0/a-15:0/a-13:0/i-17:0)[rac] (SMP0418037)

Organism: Mus musculus
Category: Metabolite Pathway / Metabolic

## Summary
Cardiolipin (CL) is an important component of the inner mitochondrial membrane where it constitutes about 20% of the total lipid composition. It is essential for the optimal function of numerous enzymes that are involved in mitochondrial energy metabolism (Wikipedia). Cardiolipin biosynthesis occurs mainly in the mitochondria, but there also exists an alternative synthesis route for CDP-diacylglycerol that takes place in the endoplasmic reticulum. This second route may supplement this pathway. All membrane-localized enzymes are coloured dark green in the image. First, dihydroxyacetone phosphate (or glycerone phosphate) from glycolysis is used by the cytosolic enzyme glycerol-3-phosphate dehydrogenase [NAD(+)] to synthesize sn-glycerol 3-phosphate. Second, the mitochondrial outer membrane enzyme glycerol-3-phosphate acyltransferase esterifies an acyl-group to the sn-1 position of sn-glycerol 3-phosphate to form 1-acyl-sn-glycerol 3-phosphate (lysophosphatidic acid or LPA). Third, the enzyme 1-acyl-sn-glycerol-3-phosphate acyltransferase converts LPA into phosphatidic acid (PA or 1,2-diacyl-sn-glycerol 3-phosphate) by esterifying an acyl-group to the sn-2 position of the glycerol backbone. PA is then transferred to the inner mitochondrial membrane to continue cardiolipin synthesis. Fourth, magnesium-dependent phosphatidate cytidylyltransferase catalyzes the conversion of PA into CDP-diacylglycerol. Fifth, CDP-diacylglycerol--glycerol-3-phosphate 3-phosphatidyltransferase synthesizes phosphatidylglycerophosphate (PGP). Sixth, phosphatidylglycerophosphatase and protein-tyrosine phosphatase dephosphorylates PGP to form phosphatidylglycerol (PG). Last, cardiolipin synthase catalyzes the synthesis of cardiolipin by transferring a phosphatidyl group from a second CDP-diacylglycerol to PG. It requires a divalent metal cation cofactor.

## References
PMID 3027100, PMID 3755721, PMID 3015943, PMID 1721057, PMID 16682971, PMID 16141072